Transport in an organism or community that the file does not name (part 22 of 35)
Subsystem of ME_matrix_GlcAer_WT (opencobra/cobratoolbox), a genome-scale metabolic model of an organism or community that the file does not name. It holds 11948 reactions.
The model file names no subsystems; reactions are grouped by the subsystem or pathway that their identifiers have in BiGG, VMH, KEGG or MetaCyc, so a group may be only a fragment of its pathway.

7931. CSNtex_PhoE[e]_G
   PhoE_csn[e]_cplx_R -> csn [extracellular space] + PhoE_mono_inact [extracellular space]

7932. CSNtex_OmpF[e]_A
   csn [extracellular space] + OmpF_mono [extracellular space] -> OmpF_csn[e]_cplx

7933. CSNtex_OmpN[e]_A
   csn [extracellular space] + OmpN_mono [extracellular space] -> OmpN_csn[e]_cplx

7934. CSNtex_OmpC[e]_A
   csn [extracellular space] + OmpC_mono [extracellular space] -> OmpC_csn[e]_cplx

7935. CSNtex_OmpF[e]_C
   OmpF_csn[p]_cplx -> csn [compartment p] + OmpF_mono_inact [extracellular space]

7936. CSNtex_OmpF[e]_G
   OmpF_csn[e]_cplx_R -> csn [extracellular space] + OmpF_mono_inact [extracellular space]

7937. CSNtex_OmpN[e]_C
   OmpN_csn[p]_cplx -> csn [compartment p] + OmpN_mono_inact [extracellular space]

7938. CSNtex_OmpN[e]_G
   OmpN_csn[e]_cplx_R -> csn [extracellular space] + OmpN_mono_inact [extracellular space]

7939. CSNtex_OmpC[e]_C
   OmpC_csn[p]_cplx -> csn [compartment p] + OmpC_mono_inact [extracellular space]

7940. CSNtex_OmpC[e]_G
   OmpC_csn[e]_cplx_R -> csn [extracellular space] + OmpC_mono_inact [extracellular space]

7941. CTBTabcpp_ProV_ProW_ProX[p]_C
   ProV_ProW_ProX_ctbt_cplx -> ADP C10H12N5O10P2 + H+ + Phosphate + ctbt + ProV_ProW_ProX_cplx_inact [compartment p]

7942. CTBTt2rpp_ProP[p]_C
   ProP_ctbt_cplx -> H+ + ctbt + ProP_mono_inact [compartment p]

7943. CTBTt2rpp_ProP[p]_G
   ProP_ctbt[p]_cplx_R -> ctbt [compartment p] + H+ [compartment p] + ProP_mono_inact [compartment p]

7944. CU1Opp_CueO[p]_C
   CueO_cu2[p]_cplx -> 4 cu2 [compartment p] + 2 H2O [compartment p] + CueO_mono_inact [compartment p]

7945. CueO[p]_DREC
   CueO_mono_inact [compartment p] -> CueO_mono [compartment p] + DM_CueO_mono[p]_ProtM_min_slack + DM_CueO_mono[p]_ProtM_max_slack

7946. CU2tex_OmpC[e]_E
   cu2 [compartment p] + OmpC_mono [extracellular space] -> OmpC_cu2[p]_cplx_R

7947. CU2tex_PhoE[e]_E
   cu2 [compartment p] + PhoE_mono [extracellular space] -> PhoE_cu2[p]_cplx_R

7948. CU2tex_OmpF[e]_E
   cu2 [compartment p] + OmpF_mono [extracellular space] -> OmpF_cu2[p]_cplx_R

7949. CU2tex_OmpN[e]_E
   cu2 [compartment p] + OmpN_mono [extracellular space] -> OmpN_cu2[p]_cplx_R

7950. CU1abcpp_CopA_C
   CopA_cu[p]_cplx -> ADP C10H12N5O10P2 + H+ + Phosphate + Cu+ [compartment p] + CopA_mono_inact

7951. CUtex_PhoE[e]_E
   Cu+ [compartment p] + PhoE_mono [extracellular space] -> PhoE_cu[p]_cplx_R

7952. CUtex_OmpF[e]_E
   Cu+ [compartment p] + OmpF_mono [extracellular space] -> OmpF_cu[p]_cplx_R

7953. CUtex_OmpN[e]_E
   Cu+ [compartment p] + OmpN_mono [extracellular space] -> OmpN_cu[p]_cplx_R

7954. CUtex_OmpC[e]_E
   Cu+ [compartment p] + OmpC_mono [extracellular space] -> OmpC_cu[p]_cplx_R

7955. CU2abcpp_ZntA_C
   ZntA_cu2[p]_cplx -> ADP C10H12N5O10P2 + H+ + Phosphate + cu2 [compartment p] + ZntA_mono_inact

7956. CU2tex_OmpC[e]_C
   OmpC_cu2[p]_cplx -> cu2 [compartment p] + OmpC_mono_inact [extracellular space]

7957. CU2tex_OmpC[e]_G
   OmpC_cu2[e]_cplx_R -> cu2 [extracellular space] + OmpC_mono_inact [extracellular space]

7958. CU2tex_PhoE[e]_A
   cu2 [extracellular space] + PhoE_mono [extracellular space] -> PhoE_cu2[e]_cplx

7959. CU2tex_OmpF[e]_A
   cu2 [extracellular space] + OmpF_mono [extracellular space] -> OmpF_cu2[e]_cplx

7960. CU2tex_OmpN[e]_A
   cu2 [extracellular space] + OmpN_mono [extracellular space] -> OmpN_cu2[e]_cplx

7961. CU2tex_PhoE[e]_C
   PhoE_cu2[p]_cplx -> cu2 [compartment p] + PhoE_mono_inact [extracellular space]

7962. CU2tex_PhoE[e]_G
   PhoE_cu2[e]_cplx_R -> cu2 [extracellular space] + PhoE_mono_inact [extracellular space]

7963. CU2tex_OmpF[e]_C
   OmpF_cu2[p]_cplx -> cu2 [compartment p] + OmpF_mono_inact [extracellular space]

7964. CU2tex_OmpF[e]_G
   OmpF_cu2[e]_cplx_R -> cu2 [extracellular space] + OmpF_mono_inact [extracellular space]

7965. CU2tex_OmpN[e]_C
   OmpN_cu2[p]_cplx -> cu2 [compartment p] + OmpN_mono_inact [extracellular space]

7966. CU2tex_OmpN[e]_G
   OmpN_cu2[e]_cplx_R -> cu2 [extracellular space] + OmpN_mono_inact [extracellular space]

7967. CU2tpp_YgiE[p]_C
   YgiE_cu2_cplx -> cu2 + YgiE_mono_inact [compartment p]

7968. CUt3_CusC_CusF_CusB_CusA_C
   CusC_CusF_CusB_CusA_cu[e]_cplx -> H+ + Cu+ [extracellular space] + CusC_CusF_CusB_CusA_cplx_inact

7969. CUtex_OmpF[e]_A
   Cu+ [extracellular space] + OmpF_mono [extracellular space] -> OmpF_cu[e]_cplx

7970. CUtex_OmpN[e]_A
   Cu+ [extracellular space] + OmpN_mono [extracellular space] -> OmpN_cu[e]_cplx

7971. CUtex_OmpC[e]_A
   Cu+ [extracellular space] + OmpC_mono [extracellular space] -> OmpC_cu[e]_cplx

7972. CUtex_PhoE[e]_C
   PhoE_cu[p]_cplx -> Cu+ [compartment p] + PhoE_mono_inact [extracellular space]

7973. CUtex_PhoE[e]_G
   PhoE_cu[e]_cplx_R -> Cu+ [extracellular space] + PhoE_mono_inact [extracellular space]

7974. CUtex_OmpF[e]_C
   OmpF_cu[p]_cplx -> Cu+ [compartment p] + OmpF_mono_inact [extracellular space]

7975. CUtex_OmpF[e]_G
   OmpF_cu[e]_cplx_R -> Cu+ [extracellular space] + OmpF_mono_inact [extracellular space]

7976. CUtex_OmpN[e]_C
   OmpN_cu[p]_cplx -> Cu+ [compartment p] + OmpN_mono_inact [extracellular space]

7977. CUtex_OmpN[e]_G
   OmpN_cu[e]_cplx_R -> Cu+ [extracellular space] + OmpN_mono_inact [extracellular space]

7978. CUtex_OmpC[e]_C
   OmpC_cu[p]_cplx -> Cu+ [compartment p] + OmpC_mono_inact [extracellular space]

7979. CUtex_OmpC[e]_G
   OmpC_cu[e]_cplx_R -> Cu+ [extracellular space] + OmpC_mono_inact [extracellular space]

7980. CYANSTpp_PspE[p]_C
   PspE_so3[p]_cplx -> H+ [compartment p] + so3 [compartment p] + Thiocyanate [compartment p] + PspE_mono_inact [compartment p]

7981. PspE[p]_DREC
   PspE_mono_inact [compartment p] -> PspE_mono [compartment p] + DM_PspE_mono[p]_ProtM_min_slack + DM_PspE_mono[p]_ProtM_max_slack

7982. SO3tex_OmpN[e]_E
   so3 [compartment p] + OmpN_mono [extracellular space] -> OmpN_so3[p]_cplx_R

7983. SO3tex_OmpC[e]_E
   so3 [compartment p] + OmpC_mono [extracellular space] -> OmpC_so3[p]_cplx_R

7984. SO3tex_PhoE[e]_E
   so3 [compartment p] + PhoE_mono [extracellular space] -> PhoE_so3[p]_cplx_R

7985. SO3tex_OmpF[e]_E
   so3 [compartment p] + OmpF_mono [extracellular space] -> OmpF_so3[p]_cplx_R

7986. TCYNTtex_PhoE[e]_E
   Thiocyanate [compartment p] + PhoE_mono [extracellular space] -> PhoE_tcynt[p]_cplx_R

7987. TCYNTtex_OmpF[e]_E
   Thiocyanate [compartment p] + OmpF_mono [extracellular space] -> OmpF_tcynt[p]_cplx_R

7988. TCYNTtex_OmpN[e]_E
   Thiocyanate [compartment p] + OmpN_mono [extracellular space] -> OmpN_tcynt[p]_cplx_R

7989. TCYNTtex_OmpC[e]_E
   Thiocyanate [compartment p] + OmpC_mono [extracellular space] -> OmpC_tcynt[p]_cplx_R

7990. CYANtex_PhoE[e]_C
   PhoE_cyan[p]_cplx -> cyan [compartment p] + PhoE_mono_inact [extracellular space]

7991. CYANtex_PhoE[e]_E
   cyan [compartment p] + PhoE_mono [extracellular space] -> PhoE_cyan[p]_cplx_R

7992. CYANtex_OmpF[e]_E
   cyan [compartment p] + OmpF_mono [extracellular space] -> OmpF_cyan[p]_cplx_R

7993. CYANtex_OmpN[e]_E
   cyan [compartment p] + OmpN_mono [extracellular space] -> OmpN_cyan[p]_cplx_R

7994. CYANtex_OmpC[e]_E
   cyan [compartment p] + OmpC_mono [extracellular space] -> OmpC_cyan[p]_cplx_R

7995. CYANtex_PhoE[e]_G
   PhoE_cyan[e]_cplx_R -> cyan [extracellular space] + PhoE_mono_inact [extracellular space]

7996. CYANtex_OmpF[e]_A
   cyan [extracellular space] + OmpF_mono [extracellular space] -> OmpF_cyan[e]_cplx

7997. CYANtex_OmpN[e]_A
   cyan [extracellular space] + OmpN_mono [extracellular space] -> OmpN_cyan[e]_cplx

7998. CYANtex_OmpC[e]_A
   cyan [extracellular space] + OmpC_mono [extracellular space] -> OmpC_cyan[e]_cplx

7999. CYANtex_OmpF[e]_C
   OmpF_cyan[p]_cplx -> cyan [compartment p] + OmpF_mono_inact [extracellular space]

8000. CYANtex_OmpF[e]_G
   OmpF_cyan[e]_cplx_R -> cyan [extracellular space] + OmpF_mono_inact [extracellular space]

8001. CYANtex_OmpN[e]_C
   OmpN_cyan[p]_cplx -> cyan [compartment p] + OmpN_mono_inact [extracellular space]

8002. CYANtex_OmpN[e]_G
   OmpN_cyan[e]_cplx_R -> cyan [extracellular space] + OmpN_mono_inact [extracellular space]

8003. CYANtex_OmpC[e]_C
   OmpC_cyan[p]_cplx -> cyan [compartment p] + OmpC_mono_inact [extracellular space]

8004. CYANtex_OmpC[e]_G
   OmpC_cyan[e]_cplx_R -> cyan [extracellular space] + OmpC_mono_inact [extracellular space]

8005. CYNTt2pp_CynX[p]_C
   CynX_cynt_cplx -> H+ + cynt + CynX_mono_inact [compartment p]

8006. CynX[p]_DREC
   CynX_mono_inact [compartment p] -> CynX_mono [compartment p] + DM_CynX_mono[p]_ProtM_min_slack + DM_CynX_mono[p]_ProtM_max_slack

8007. CYNTtex_PhoE[e]_C
   PhoE_cynt[p]_cplx -> cynt [compartment p] + PhoE_mono_inact [extracellular space]

8008. CYNTtex_PhoE[e]_E
   cynt [compartment p] + PhoE_mono [extracellular space] -> PhoE_cynt[p]_cplx_R

8009. CYNTtex_OmpF[e]_E
   cynt [compartment p] + OmpF_mono [extracellular space] -> OmpF_cynt[p]_cplx_R

8010. CYNTtex_OmpN[e]_E
   cynt [compartment p] + OmpN_mono [extracellular space] -> OmpN_cynt[p]_cplx_R

8011. CYNTtex_OmpC[e]_E
   cynt [compartment p] + OmpC_mono [extracellular space] -> OmpC_cynt[p]_cplx_R

8012. CYNTtex_PhoE[e]_G
   PhoE_cynt[e]_cplx_R -> cynt [extracellular space] + PhoE_mono_inact [extracellular space]

8013. CYNTtex_OmpF[e]_A
   cynt [extracellular space] + OmpF_mono [extracellular space] -> OmpF_cynt[e]_cplx

8014. CYNTtex_OmpN[e]_A
   cynt [extracellular space] + OmpN_mono [extracellular space] -> OmpN_cynt[e]_cplx

8015. CYNTtex_OmpC[e]_A
   cynt [extracellular space] + OmpC_mono [extracellular space] -> OmpC_cynt[e]_cplx

8016. CYNTtex_OmpF[e]_C
   OmpF_cynt[p]_cplx -> cynt [compartment p] + OmpF_mono_inact [extracellular space]

8017. CYNTtex_OmpF[e]_G
   OmpF_cynt[e]_cplx_R -> cynt [extracellular space] + OmpF_mono_inact [extracellular space]

8018. CYNTtex_OmpN[e]_C
   OmpN_cynt[p]_cplx -> cynt [compartment p] + OmpN_mono_inact [extracellular space]

8019. CYNTtex_OmpN[e]_G
   OmpN_cynt[e]_cplx_R -> cynt [extracellular space] + OmpN_mono_inact [extracellular space]

8020. CYNTtex_OmpC[e]_C
   OmpC_cynt[p]_cplx -> cynt [compartment p] + OmpC_mono_inact [extracellular space]

8021. CYNTtex_OmpC[e]_G
   OmpC_cynt[e]_cplx_R -> cynt [extracellular space] + OmpC_mono_inact [extracellular space]

8022. CYSDtex_PhoE[e]_C
   PhoE_cys-D[p]_cplx -> cys-D [compartment p] + PhoE_mono_inact [extracellular space]

8023. CYSDtex_PhoE[e]_E
   cys-D [compartment p] + PhoE_mono [extracellular space] -> PhoE_cys-D[p]_cplx_R

8024. CYSDtex_OmpF[e]_E
   cys-D [compartment p] + OmpF_mono [extracellular space] -> OmpF_cys-D[p]_cplx_R

8025. CYSDtex_OmpN[e]_E
   cys-D [compartment p] + OmpN_mono [extracellular space] -> OmpN_cys-D[p]_cplx_R

8026. CYSDtex_OmpC[e]_E
   cys-D [compartment p] + OmpC_mono [extracellular space] -> OmpC_cys-D[p]_cplx_R

8027. CYSDtex_PhoE[e]_G
   PhoE_cys-D[e]_cplx_R -> cys-D [extracellular space] + PhoE_mono_inact [extracellular space]

8028. CYSDtex_OmpF[e]_A
   cys-D [extracellular space] + OmpF_mono [extracellular space] -> OmpF_cys-D[e]_cplx

8029. CYSDtex_OmpN[e]_A
   cys-D [extracellular space] + OmpN_mono [extracellular space] -> OmpN_cys-D[e]_cplx

8030. CYSDtex_OmpC[e]_A
   cys-D [extracellular space] + OmpC_mono [extracellular space] -> OmpC_cys-D[e]_cplx

8031. CYSDtex_OmpF[e]_C
   OmpF_cys-D[p]_cplx -> cys-D [compartment p] + OmpF_mono_inact [extracellular space]

8032. CYSDtex_OmpF[e]_G
   OmpF_cys-D[e]_cplx_R -> cys-D [extracellular space] + OmpF_mono_inact [extracellular space]

8033. CYSDtex_OmpN[e]_C
   OmpN_cys-D[p]_cplx -> cys-D [compartment p] + OmpN_mono_inact [extracellular space]

8034. CYSDtex_OmpN[e]_G
   OmpN_cys-D[e]_cplx_R -> cys-D [extracellular space] + OmpN_mono_inact [extracellular space]

8035. CYSDtex_OmpC[e]_C
   OmpC_cys-D[p]_cplx -> cys-D [compartment p] + OmpC_mono_inact [extracellular space]

8036. CYSDtex_OmpC[e]_G
   OmpC_cys-D[e]_cplx_R -> cys-D [extracellular space] + OmpC_mono_inact [extracellular space]

8037. CYSabc2pp_CydC_CydD_C
   CydC_CydD_cys-L[p]_cplx -> ADP C10H12N5O10P2 + H+ + Phosphate + cys-L [compartment p] + CydC_CydD_cplx_inact

8038. CYStex_PhoE[e]_E
   cys-L [compartment p] + PhoE_mono [extracellular space] -> PhoE_cys-L[p]_cplx_R

8039. CYStex_OmpF[e]_E
   cys-L [compartment p] + OmpF_mono [extracellular space] -> OmpF_cys-L[p]_cplx_R

8040. CYStex_OmpN[e]_E
   cys-L [compartment p] + OmpN_mono [extracellular space] -> OmpN_cys-L[p]_cplx_R

8041. CYStex_OmpC[e]_E
   cys-L [compartment p] + OmpC_mono [extracellular space] -> OmpC_cys-L[p]_cplx_R

8042. CYStex_PhoE[e]_C
   PhoE_cys-L[p]_cplx -> cys-L [compartment p] + PhoE_mono_inact [extracellular space]

8043. CYStex_PhoE[e]_G
   PhoE_cys-L[e]_cplx_R -> cys-L [extracellular space] + PhoE_mono_inact [extracellular space]

8044. CYStex_OmpF[e]_A
   cys-L [extracellular space] + OmpF_mono [extracellular space] -> OmpF_cys-L[e]_cplx

8045. CYStex_OmpN[e]_A
   cys-L [extracellular space] + OmpN_mono [extracellular space] -> OmpN_cys-L[e]_cplx

8046. CYStex_OmpC[e]_A
   cys-L [extracellular space] + OmpC_mono [extracellular space] -> OmpC_cys-L[e]_cplx

8047. CYStex_OmpF[e]_C
   OmpF_cys-L[p]_cplx -> cys-L [compartment p] + OmpF_mono_inact [extracellular space]

8048. CYStex_OmpF[e]_G
   OmpF_cys-L[e]_cplx_R -> cys-L [extracellular space] + OmpF_mono_inact [extracellular space]

8049. CYStex_OmpN[e]_C
   OmpN_cys-L[p]_cplx -> cys-L [compartment p] + OmpN_mono_inact [extracellular space]

8050. CYStex_OmpN[e]_G
   OmpN_cys-L[e]_cplx_R -> cys-L [extracellular space] + OmpN_mono_inact [extracellular space]

8051. CYStex_OmpC[e]_C
   OmpC_cys-L[p]_cplx -> cys-L [compartment p] + OmpC_mono_inact [extracellular space]

8052. CYStex_OmpC[e]_G
   OmpC_cys-L[e]_cplx_R -> cys-L [extracellular space] + OmpC_mono_inact [extracellular space]

8053. CYStpp_YfiK_C
   YfiK_cys-L[p]_cplx -> cys-L [compartment p] + YfiK_mono_inact

8054. CYStpp_EamA_C
   EamA_cys-L[p]_cplx -> cys-L [compartment p] + EamA_mono_inact

8055. CYTBD2pp_AppC_AppB_C
   AppC_AppB_mqn8_cplx -> H2O + 2 H+ [compartment p] + mqn8 + AppC_AppB_cplx_inact

8056. DSBAO2_DsbA_DsbB[p]_A
   Periplasmic protein disulfide isomerase I (reduced) [compartment p] + mqn8 + DsbA_DsbB_cplx [compartment p] -> DsbA_DsbB_dsbard[p]_cplx_2

8057. FDH5pp_FdnG_FdnH_FdnI[p]_A
   2 H+ + for [compartment p] + mqn8 + FdnG_FdnH_FdnI_cplx [compartment p] -> FdnG_FdnH_FdnI_for[p]_cplx_2

8058. FDH5pp_FdoI_FdoH_FdoG[p]_A
   2 H+ + for [compartment p] + mqn8 + FdoI_FdoH_FdoG_cplx [compartment p] -> FdoI_FdoH_FdoG_for[p]_cplx_2

8059. CYTBDpp_AppC_AppB_C
   AppC_AppB_q8_cplx -> H2O + 2 H+ [compartment p] + q8 + AppC_AppB_cplx_inact

8060. DSBAO1_DsbA_DsbB[p]_A
   Periplasmic protein disulfide isomerase I (reduced) [compartment p] + q8 + DsbA_DsbB_cplx [compartment p] -> DsbA_DsbB_dsbard[p]_cplx

8061. FDH4pp_FdoI_FdoH_FdoG[p]_A
   2 H+ + for [compartment p] + q8 + FdoI_FdoH_FdoG_cplx [compartment p] -> FdoI_FdoH_FdoG_for[p]_cplx

8062. FDH4pp_FdnG_FdnH_FdnI[p]_A
   2 H+ + for [compartment p] + q8 + FdnG_FdnH_FdnI_cplx [compartment p] -> FdnG_FdnH_FdnI_for[p]_cplx

8063. CYTBDpp_CydA_CydB_C
   CydA_CydB_q8_cplx -> H2O + 2 H+ [compartment p] + q8 + CydA_CydB_cplx_inact

8064. CYTBO3_4pp_CyoD_CyoC_CyoB_CyoA_C
   CyoD_CyoC_CyoB_CyoA_q8_cplx -> H2O + 4 H+ [compartment p] + q8 + CyoD_CyoC_CyoB_CyoA_cplx_inact

8065. CYTDt2pp_NupG[p]_C
   NupG_cytd_cplx -> H+ + cytd + NupG_mono_inact [compartment p]

8066. CYTDt2pp_NupC[p]_C
   NupC_cytd_cplx -> H+ + cytd + NupC_mono_inact [compartment p]

8067. CYTDt2rpp_XapB[p]_C
   XapB_cytd_cplx -> H+ + cytd + XapB_mono_inact [compartment p]

8068. CYTDt2rpp_XapB[p]_G
   XapB_cytd[p]_cplx_R -> cytd [compartment p] + H+ [compartment p] + XapB_mono_inact [compartment p]

8069. CYTDtex_PhoE[e]_C
   PhoE_cytd[p]_cplx -> cytd [compartment p] + PhoE_mono_inact [extracellular space]

8070. CYTDtex_PhoE[e]_G
   PhoE_cytd[e]_cplx_R -> cytd [extracellular space] + PhoE_mono_inact [extracellular space]

8071. CYTDtex_OmpF[e]_A
   cytd [extracellular space] + OmpF_mono [extracellular space] -> OmpF_cytd[e]_cplx

8072. CYTDtex_OmpN[e]_A
   cytd [extracellular space] + OmpN_mono [extracellular space] -> OmpN_cytd[e]_cplx

8073. CYTDtex_OmpC[e]_A
   cytd [extracellular space] + OmpC_mono [extracellular space] -> OmpC_cytd[e]_cplx

8074. CYTDtex_OmpF[e]_C
   OmpF_cytd[p]_cplx -> cytd [compartment p] + OmpF_mono_inact [extracellular space]

8075. CYTDtex_OmpF[e]_G
   OmpF_cytd[e]_cplx_R -> cytd [extracellular space] + OmpF_mono_inact [extracellular space]

8076. CYTDtex_OmpN[e]_C
   OmpN_cytd[p]_cplx -> cytd [compartment p] + OmpN_mono_inact [extracellular space]

8077. CYTDtex_OmpN[e]_G
   OmpN_cytd[e]_cplx_R -> cytd [extracellular space] + OmpN_mono_inact [extracellular space]

8078. CYTDtex_OmpC[e]_C
   OmpC_cytd[p]_cplx -> cytd [compartment p] + OmpC_mono_inact [extracellular space]

8079. CYTDtex_OmpC[e]_G
   OmpC_cytd[e]_cplx_R -> cytd [extracellular space] + OmpC_mono_inact [extracellular space]

8080. DADNt2pp_NupC[p]_C
   NupC_dad-2_cplx -> H+ + dad-2 + NupC_mono_inact [compartment p]

8081. DADNt2pp_NupG[p]_C
   NupG_dad-2_cplx -> H+ + dad-2 + NupG_mono_inact [compartment p]

8082. DADNtex_Tsx[e]_C
   Tsx_dad-2[p]_cplx -> dad-2 [compartment p] + Tsx_mono_inact [extracellular space]

8083. DADNtex_Tsx[e]_G
   Tsx_dad-2[e]_cplx_R -> dad-2 [extracellular space] + Tsx_mono_inact [extracellular space]

8084. DALAt2pp_CycA[p]_C
   CycA_ala-D_cplx -> H+ + ala-D + CycA_mono_inact [compartment p]

8085. DALAtex_PhoE[e]_C
   PhoE_ala-D[p]_cplx -> ala-D [compartment p] + PhoE_mono_inact [extracellular space]

8086. DALAtex_PhoE[e]_E
   ala-D [compartment p] + PhoE_mono [extracellular space] -> PhoE_ala-D[p]_cplx_R

8087. DALAtex_OmpF[e]_E
   ala-D [compartment p] + OmpF_mono [extracellular space] -> OmpF_ala-D[p]_cplx_R

8088. DALAtex_OmpN[e]_E
   ala-D [compartment p] + OmpN_mono [extracellular space] -> OmpN_ala-D[p]_cplx_R

8089. DALAtex_OmpC[e]_E
   ala-D [compartment p] + OmpC_mono [extracellular space] -> OmpC_ala-D[p]_cplx_R

8090. DALAtex_PhoE[e]_G
   PhoE_ala-D[e]_cplx_R -> ala-D [extracellular space] + PhoE_mono_inact [extracellular space]

8091. DALAtex_OmpF[e]_A
   ala-D [extracellular space] + OmpF_mono [extracellular space] -> OmpF_ala-D[e]_cplx

8092. DALAtex_OmpN[e]_A
   ala-D [extracellular space] + OmpN_mono [extracellular space] -> OmpN_ala-D[e]_cplx

8093. DALAtex_OmpC[e]_A
   ala-D [extracellular space] + OmpC_mono [extracellular space] -> OmpC_ala-D[e]_cplx

8094. DALAtex_OmpF[e]_C
   OmpF_ala-D[p]_cplx -> ala-D [compartment p] + OmpF_mono_inact [extracellular space]

8095. DALAtex_OmpF[e]_G
   OmpF_ala-D[e]_cplx_R -> ala-D [extracellular space] + OmpF_mono_inact [extracellular space]

8096. DALAtex_OmpN[e]_C
   OmpN_ala-D[p]_cplx -> ala-D [compartment p] + OmpN_mono_inact [extracellular space]

8097. DALAtex_OmpN[e]_G
   OmpN_ala-D[e]_cplx_R -> ala-D [extracellular space] + OmpN_mono_inact [extracellular space]

8098. DALAtex_OmpC[e]_C
   OmpC_ala-D[p]_cplx -> ala-D [compartment p] + OmpC_mono_inact [extracellular space]

8099. DALAtex_OmpC[e]_G
   OmpC_ala-D[e]_cplx_R -> ala-D [extracellular space] + OmpC_mono_inact [extracellular space]

8100. DAMPtex_PhoE[e]_C
   PhoE_damp[p]_cplx -> DAMP C10H12N5O6P [compartment p] + PhoE_mono_inact [extracellular space]

8101. DAMPtex_PhoE[e]_E
   DAMP C10H12N5O6P [compartment p] + PhoE_mono [extracellular space] -> PhoE_damp[p]_cplx_R

8102. DAMPtex_OmpF[e]_E
   DAMP C10H12N5O6P [compartment p] + OmpF_mono [extracellular space] -> OmpF_damp[p]_cplx_R

8103. DAMPtex_OmpN[e]_E
   DAMP C10H12N5O6P [compartment p] + OmpN_mono [extracellular space] -> OmpN_damp[p]_cplx_R

8104. DAMPtex_OmpC[e]_E
   DAMP C10H12N5O6P [compartment p] + OmpC_mono [extracellular space] -> OmpC_damp[p]_cplx_R

8105. DAMPtex_PhoE[e]_G
   PhoE_damp[e]_cplx_R -> DAMP C10H12N5O6P [extracellular space] + PhoE_mono_inact [extracellular space]

8106. DAMPtex_OmpF[e]_A
   DAMP C10H12N5O6P [extracellular space] + OmpF_mono [extracellular space] -> OmpF_damp[e]_cplx

8107. DAMPtex_OmpN[e]_A
   DAMP C10H12N5O6P [extracellular space] + OmpN_mono [extracellular space] -> OmpN_damp[e]_cplx

8108. DAMPtex_OmpC[e]_A
   DAMP C10H12N5O6P [extracellular space] + OmpC_mono [extracellular space] -> OmpC_damp[e]_cplx

8109. DAMPtex_OmpF[e]_C
   OmpF_damp[p]_cplx -> DAMP C10H12N5O6P [compartment p] + OmpF_mono_inact [extracellular space]

8110. DAMPtex_OmpF[e]_G
   OmpF_damp[e]_cplx_R -> DAMP C10H12N5O6P [extracellular space] + OmpF_mono_inact [extracellular space]

8111. DAMPtex_OmpN[e]_C
   OmpN_damp[p]_cplx -> DAMP C10H12N5O6P [compartment p] + OmpN_mono_inact [extracellular space]

8112. DAMPtex_OmpN[e]_G
   OmpN_damp[e]_cplx_R -> DAMP C10H12N5O6P [extracellular space] + OmpN_mono_inact [extracellular space]

8113. DAMPtex_OmpC[e]_C
   OmpC_damp[p]_cplx -> DAMP C10H12N5O6P [compartment p] + OmpC_mono_inact [extracellular space]

8114. DAMPtex_OmpC[e]_G
   OmpC_damp[e]_cplx_R -> DAMP C10H12N5O6P [extracellular space] + OmpC_mono_inact [extracellular space]

8115. DAPtex_PhoE[e]_C
   PhoE_15dap[p]_cplx -> 15dap [compartment p] + PhoE_mono_inact [extracellular space]

8116. DAPtex_PhoE[e]_G
   PhoE_15dap[e]_cplx_R -> 15dap [extracellular space] + PhoE_mono_inact [extracellular space]

8117. DAPtex_OmpF[e]_A
   15dap [extracellular space] + OmpF_mono [extracellular space] -> OmpF_15dap[e]_cplx

8118. DAPtex_OmpN[e]_A
   15dap [extracellular space] + OmpN_mono [extracellular space] -> OmpN_15dap[e]_cplx

8119. DAPtex_OmpC[e]_A
   15dap [extracellular space] + OmpC_mono [extracellular space] -> OmpC_15dap[e]_cplx

8120. DAPtex_OmpF[e]_C
   OmpF_15dap[p]_cplx -> 15dap [compartment p] + OmpF_mono_inact [extracellular space]

8121. DAPtex_OmpF[e]_G
   OmpF_15dap[e]_cplx_R -> 15dap [extracellular space] + OmpF_mono_inact [extracellular space]

8122. DAPtex_OmpN[e]_C
   OmpN_15dap[p]_cplx -> 15dap [compartment p] + OmpN_mono_inact [extracellular space]

8123. DAPtex_OmpN[e]_G
   OmpN_15dap[e]_cplx_R -> 15dap [extracellular space] + OmpN_mono_inact [extracellular space]

8124. DAPtex_OmpC[e]_C
   OmpC_15dap[p]_cplx -> 15dap [compartment p] + OmpC_mono_inact [extracellular space]

8125. DAPtex_OmpC[e]_G
   OmpC_15dap[e]_cplx_R -> 15dap [extracellular space] + OmpC_mono_inact [extracellular space]

8126. DCAtex_PhoE[e]_C
   PhoE_dca[p]_cplx -> dca [compartment p] + PhoE_mono_inact [extracellular space]

8127. DCAtex_PhoE[e]_E
   dca [compartment p] + PhoE_mono [extracellular space] -> PhoE_dca[p]_cplx_R

8128. DCAtex_OmpF[e]_E
   dca [compartment p] + OmpF_mono [extracellular space] -> OmpF_dca[p]_cplx_R

8129. DCAtex_OmpN[e]_E
   dca [compartment p] + OmpN_mono [extracellular space] -> OmpN_dca[p]_cplx_R

8130. DCAtex_OmpC[e]_E
   dca [compartment p] + OmpC_mono [extracellular space] -> OmpC_dca[p]_cplx_R

8131. DCAtex_PhoE[e]_G
   PhoE_dca[e]_cplx_R -> dca [extracellular space] + PhoE_mono_inact [extracellular space]

8132. DCAtex_OmpF[e]_A
   dca [extracellular space] + OmpF_mono [extracellular space] -> OmpF_dca[e]_cplx

8133. DCAtex_OmpN[e]_A
   dca [extracellular space] + OmpN_mono [extracellular space] -> OmpN_dca[e]_cplx

8134. DCAtex_OmpC[e]_A
   dca [extracellular space] + OmpC_mono [extracellular space] -> OmpC_dca[e]_cplx

8135. DCAtex_OmpF[e]_C
   OmpF_dca[p]_cplx -> dca [compartment p] + OmpF_mono_inact [extracellular space]

8136. DCAtex_OmpF[e]_G
   OmpF_dca[e]_cplx_R -> dca [extracellular space] + OmpF_mono_inact [extracellular space]

8137. DCAtex_OmpN[e]_C
   OmpN_dca[p]_cplx -> dca [compartment p] + OmpN_mono_inact [extracellular space]

8138. DCAtex_OmpN[e]_G
   OmpN_dca[e]_cplx_R -> dca [extracellular space] + OmpN_mono_inact [extracellular space]

8139. DCAtex_OmpC[e]_C
   OmpC_dca[p]_cplx -> dca [compartment p] + OmpC_mono_inact [extracellular space]

8140. DCAtex_OmpC[e]_G
   OmpC_dca[e]_cplx_R -> dca [extracellular space] + OmpC_mono_inact [extracellular space]

8141. DCMPtex_PhoE[e]_C
   PhoE_dcmp[p]_cplx -> DCMP C9H12N3O7P [compartment p] + PhoE_mono_inact [extracellular space]

8142. DCMPtex_PhoE[e]_E
   DCMP C9H12N3O7P [compartment p] + PhoE_mono [extracellular space] -> PhoE_dcmp[p]_cplx_R

8143. DCMPtex_OmpF[e]_E
   DCMP C9H12N3O7P [compartment p] + OmpF_mono [extracellular space] -> OmpF_dcmp[p]_cplx_R

8144. DCMPtex_OmpN[e]_E
   DCMP C9H12N3O7P [compartment p] + OmpN_mono [extracellular space] -> OmpN_dcmp[p]_cplx_R

8145. DCMPtex_OmpC[e]_E
   DCMP C9H12N3O7P [compartment p] + OmpC_mono [extracellular space] -> OmpC_dcmp[p]_cplx_R

8146. DCMPtex_PhoE[e]_G
   PhoE_dcmp[e]_cplx_R -> DCMP C9H12N3O7P [extracellular space] + PhoE_mono_inact [extracellular space]

8147. DCMPtex_OmpF[e]_A
   DCMP C9H12N3O7P [extracellular space] + OmpF_mono [extracellular space] -> OmpF_dcmp[e]_cplx

8148. DCMPtex_OmpN[e]_A
   DCMP C9H12N3O7P [extracellular space] + OmpN_mono [extracellular space] -> OmpN_dcmp[e]_cplx

8149. DCMPtex_OmpC[e]_A
   DCMP C9H12N3O7P [extracellular space] + OmpC_mono [extracellular space] -> OmpC_dcmp[e]_cplx

8150. DCMPtex_OmpF[e]_C
   OmpF_dcmp[p]_cplx -> DCMP C9H12N3O7P [compartment p] + OmpF_mono_inact [extracellular space]

8151. DCMPtex_OmpF[e]_G
   OmpF_dcmp[e]_cplx_R -> DCMP C9H12N3O7P [extracellular space] + OmpF_mono_inact [extracellular space]

8152. DCMPtex_OmpN[e]_C
   OmpN_dcmp[p]_cplx -> DCMP C9H12N3O7P [compartment p] + OmpN_mono_inact [extracellular space]

8153. DCMPtex_OmpN[e]_G
   OmpN_dcmp[e]_cplx_R -> DCMP C9H12N3O7P [extracellular space] + OmpN_mono_inact [extracellular space]

8154. DCMPtex_OmpC[e]_C
   OmpC_dcmp[p]_cplx -> DCMP C9H12N3O7P [compartment p] + OmpC_mono_inact [extracellular space]

8155. DCMPtex_OmpC[e]_G
   OmpC_dcmp[e]_cplx_R -> DCMP C9H12N3O7P [extracellular space] + OmpC_mono_inact [extracellular space]

8156. DCYTt2pp_NupG[p]_C
   NupG_dcyt_cplx -> H+ + dcyt + NupG_mono_inact [compartment p]

8157. DCYTt2pp_NupC[p]_C
   NupC_dcyt_cplx -> H+ + dcyt + NupC_mono_inact [compartment p]

8158. DCYTtex_Tsx[e]_C
   Tsx_dcyt[p]_cplx -> dcyt [compartment p] + Tsx_mono_inact [extracellular space]

8159. DCYTtex_Tsx[e]_G
   Tsx_dcyt[e]_cplx_R -> dcyt [extracellular space] + Tsx_mono_inact [extracellular space]

8160. DDCAtexi_FadL[e]_C
   FadL_ddca[p]_cplx -> ddca [compartment p] + FadL_mono_inact [extracellular space]

8161. FadL[e]_DREC
   FadL_mono_inact [extracellular space] -> FadL_mono [extracellular space] + DM_FadL_mono[e]_ProtM_min_slack + DM_FadL_mono[e]_ProtM_max_slack

8162. DDGLCNt2rpp_KdgT[p]_C
   KdgT_2ddglcn_cplx -> H+ + 2ddglcn + KdgT_mono_inact [compartment p]

8163. KdgT[p]_DREC
   KdgT_mono_inact [compartment p] -> KdgT_mono [compartment p] + DM_KdgT_mono[p]_ProtM_min_slack + DM_KdgT_mono[p]_ProtM_max_slack

8164. DDGLCNt2rpp_KdgT[p]_G
   KdgT_2ddglcn[p]_cplx_R -> 2ddglcn [compartment p] + H+ [compartment p] + KdgT_mono_inact [compartment p]

8165. DDGLCNtex_PhoE[e]_E
   2ddglcn [compartment p] + PhoE_mono [extracellular space] -> PhoE_2ddglcn[p]_cplx_R

8166. DDGLCNtex_OmpF[e]_E
   2ddglcn [compartment p] + OmpF_mono [extracellular space] -> OmpF_2ddglcn[p]_cplx_R

8167. DDGLCNtex_OmpN[e]_E
   2ddglcn [compartment p] + OmpN_mono [extracellular space] -> OmpN_2ddglcn[p]_cplx_R

8168. DDGLCNtex_OmpC[e]_E
   2ddglcn [compartment p] + OmpC_mono [extracellular space] -> OmpC_2ddglcn[p]_cplx_R

8169. DDGLCNtex_PhoE[e]_C
   PhoE_2ddglcn[p]_cplx -> 2ddglcn [compartment p] + PhoE_mono_inact [extracellular space]

8170. DDGLCNtex_PhoE[e]_G
   PhoE_2ddglcn[e]_cplx_R -> 2ddglcn [extracellular space] + PhoE_mono_inact [extracellular space]

8171. DDGLCNtex_OmpF[e]_A
   2ddglcn [extracellular space] + OmpF_mono [extracellular space] -> OmpF_2ddglcn[e]_cplx

8172. DDGLCNtex_OmpN[e]_A
   2ddglcn [extracellular space] + OmpN_mono [extracellular space] -> OmpN_2ddglcn[e]_cplx

8173. DDGLCNtex_OmpC[e]_A
   2ddglcn [extracellular space] + OmpC_mono [extracellular space] -> OmpC_2ddglcn[e]_cplx

8174. DDGLCNtex_OmpF[e]_C
   OmpF_2ddglcn[p]_cplx -> 2ddglcn [compartment p] + OmpF_mono_inact [extracellular space]

8175. DDGLCNtex_OmpF[e]_G
   OmpF_2ddglcn[e]_cplx_R -> 2ddglcn [extracellular space] + OmpF_mono_inact [extracellular space]

8176. DDGLCNtex_OmpN[e]_C
   OmpN_2ddglcn[p]_cplx -> 2ddglcn [compartment p] + OmpN_mono_inact [extracellular space]

8177. DDGLCNtex_OmpN[e]_G
   OmpN_2ddglcn[e]_cplx_R -> 2ddglcn [extracellular space] + OmpN_mono_inact [extracellular space]

8178. DDGLCNtex_OmpC[e]_C
   OmpC_2ddglcn[p]_cplx -> 2ddglcn [compartment p] + OmpC_mono_inact [extracellular space]

8179. DDGLCNtex_OmpC[e]_G
   OmpC_2ddglcn[e]_cplx_R -> 2ddglcn [extracellular space] + OmpC_mono_inact [extracellular space]

8180. DGMPtex_PhoE[e]_C
   PhoE_dgmp[p]_cplx -> DGMP C10H12N5O7P [compartment p] + PhoE_mono_inact [extracellular space]

8181. DGMPtex_PhoE[e]_E
   DGMP C10H12N5O7P [compartment p] + PhoE_mono [extracellular space] -> PhoE_dgmp[p]_cplx_R

8182. DGMPtex_OmpF[e]_E
   DGMP C10H12N5O7P [compartment p] + OmpF_mono [extracellular space] -> OmpF_dgmp[p]_cplx_R

8183. DGMPtex_OmpN[e]_E
   DGMP C10H12N5O7P [compartment p] + OmpN_mono [extracellular space] -> OmpN_dgmp[p]_cplx_R

8184. DGMPtex_OmpC[e]_E
   DGMP C10H12N5O7P [compartment p] + OmpC_mono [extracellular space] -> OmpC_dgmp[p]_cplx_R

8185. DGMPtex_PhoE[e]_G
   PhoE_dgmp[e]_cplx_R -> DGMP C10H12N5O7P [extracellular space] + PhoE_mono_inact [extracellular space]

8186. DGMPtex_OmpF[e]_A
   DGMP C10H12N5O7P [extracellular space] + OmpF_mono [extracellular space] -> OmpF_dgmp[e]_cplx

8187. DGMPtex_OmpN[e]_A
   DGMP C10H12N5O7P [extracellular space] + OmpN_mono [extracellular space] -> OmpN_dgmp[e]_cplx

8188. DGMPtex_OmpC[e]_A
   DGMP C10H12N5O7P [extracellular space] + OmpC_mono [extracellular space] -> OmpC_dgmp[e]_cplx

8189. DGMPtex_OmpF[e]_C
   OmpF_dgmp[p]_cplx -> DGMP C10H12N5O7P [compartment p] + OmpF_mono_inact [extracellular space]

8190. DGMPtex_OmpF[e]_G
   OmpF_dgmp[e]_cplx_R -> DGMP C10H12N5O7P [extracellular space] + OmpF_mono_inact [extracellular space]

8191. DGMPtex_OmpN[e]_C
   OmpN_dgmp[p]_cplx -> DGMP C10H12N5O7P [compartment p] + OmpN_mono_inact [extracellular space]

8192. DGMPtex_OmpN[e]_G
   OmpN_dgmp[e]_cplx_R -> DGMP C10H12N5O7P [extracellular space] + OmpN_mono_inact [extracellular space]

8193. DGMPtex_OmpC[e]_C
   OmpC_dgmp[p]_cplx -> DGMP C10H12N5O7P [compartment p] + OmpC_mono_inact [extracellular space]

8194. DGMPtex_OmpC[e]_G
   OmpC_dgmp[e]_cplx_R -> DGMP C10H12N5O7P [extracellular space] + OmpC_mono_inact [extracellular space]

8195. DGSNt2pp_NupG[p]_C
   NupG_dgsn_cplx -> H+ + dgsn + NupG_mono_inact [compartment p]

8196. DGSNtex_PhoE[e]_C
   PhoE_dgsn[p]_cplx -> dgsn [compartment p] + PhoE_mono_inact [extracellular space]

8197. DGSNtex_PhoE[e]_E
   dgsn [compartment p] + PhoE_mono [extracellular space] -> PhoE_dgsn[p]_cplx_R

8198. DGSNtex_OmpF[e]_E
   dgsn [compartment p] + OmpF_mono [extracellular space] -> OmpF_dgsn[p]_cplx_R

8199. DGSNtex_OmpN[e]_E
   dgsn [compartment p] + OmpN_mono [extracellular space] -> OmpN_dgsn[p]_cplx_R

8200. DGSNtex_OmpC[e]_E
   dgsn [compartment p] + OmpC_mono [extracellular space] -> OmpC_dgsn[p]_cplx_R

8201. DGSNtex_PhoE[e]_G
   PhoE_dgsn[e]_cplx_R -> dgsn [extracellular space] + PhoE_mono_inact [extracellular space]

8202. DGSNtex_OmpF[e]_A
   dgsn [extracellular space] + OmpF_mono [extracellular space] -> OmpF_dgsn[e]_cplx

8203. DGSNtex_OmpN[e]_A
   dgsn [extracellular space] + OmpN_mono [extracellular space] -> OmpN_dgsn[e]_cplx

8204. DGSNtex_OmpC[e]_A
   dgsn [extracellular space] + OmpC_mono [extracellular space] -> OmpC_dgsn[e]_cplx

8205. DGSNtex_OmpF[e]_C
   OmpF_dgsn[p]_cplx -> dgsn [compartment p] + OmpF_mono_inact [extracellular space]

8206. DGSNtex_OmpF[e]_G
   OmpF_dgsn[e]_cplx_R -> dgsn [extracellular space] + OmpF_mono_inact [extracellular space]

8207. DGSNtex_OmpN[e]_C
   OmpN_dgsn[p]_cplx -> dgsn [compartment p] + OmpN_mono_inact [extracellular space]

8208. DGSNtex_OmpN[e]_G
   OmpN_dgsn[e]_cplx_R -> dgsn [extracellular space] + OmpN_mono_inact [extracellular space]

8209. DGSNtex_OmpC[e]_C
   OmpC_dgsn[p]_cplx -> dgsn [compartment p] + OmpC_mono_inact [extracellular space]

8210. DGSNtex_OmpC[e]_G
   OmpC_dgsn[e]_cplx_R -> dgsn [extracellular space] + OmpC_mono_inact [extracellular space]

8211. DHAtex_PhoE[e]_C
   PhoE_dha[p]_cplx -> dha [compartment p] + PhoE_mono_inact [extracellular space]

8212. DHAtex_PhoE[e]_E
   dha [compartment p] + PhoE_mono [extracellular space] -> PhoE_dha[p]_cplx_R

8213. DHAtex_OmpF[e]_E
   dha [compartment p] + OmpF_mono [extracellular space] -> OmpF_dha[p]_cplx_R

8214. DHAtex_OmpN[e]_E
   dha [compartment p] + OmpN_mono [extracellular space] -> OmpN_dha[p]_cplx_R

8215. DHAtex_OmpC[e]_E
   dha [compartment p] + OmpC_mono [extracellular space] -> OmpC_dha[p]_cplx_R

8216. DHAtex_PhoE[e]_G
   PhoE_dha[e]_cplx_R -> dha [extracellular space] + PhoE_mono_inact [extracellular space]

8217. DHAtex_OmpF[e]_A
   dha [extracellular space] + OmpF_mono [extracellular space] -> OmpF_dha[e]_cplx

8218. DHAtex_OmpN[e]_A
   dha [extracellular space] + OmpN_mono [extracellular space] -> OmpN_dha[e]_cplx

8219. DHAtex_OmpC[e]_A
   dha [extracellular space] + OmpC_mono [extracellular space] -> OmpC_dha[e]_cplx

8220. DHAtex_OmpF[e]_C
   OmpF_dha[p]_cplx -> dha [compartment p] + OmpF_mono_inact [extracellular space]

8221. DHAtex_OmpF[e]_G
   OmpF_dha[e]_cplx_R -> dha [extracellular space] + OmpF_mono_inact [extracellular space]

8222. DHAtex_OmpN[e]_C
   OmpN_dha[p]_cplx -> dha [compartment p] + OmpN_mono_inact [extracellular space]

8223. DHAtex_OmpN[e]_G
   OmpN_dha[e]_cplx_R -> dha [extracellular space] + OmpN_mono_inact [extracellular space]

8224. DHAtex_OmpC[e]_C
   OmpC_dha[p]_cplx -> dha [compartment p] + OmpC_mono_inact [extracellular space]

8225. DHAtex_OmpC[e]_G
   OmpC_dha[e]_cplx_R -> dha [extracellular space] + OmpC_mono_inact [extracellular space]

8226. DIMPtex_PhoE[e]_C
   PhoE_dimp[p]_cplx -> DIMP C10H12N4O7P [compartment p] + PhoE_mono_inact [extracellular space]

8227. DIMPtex_PhoE[e]_E
   DIMP C10H12N4O7P [compartment p] + PhoE_mono [extracellular space] -> PhoE_dimp[p]_cplx_R

8228. DIMPtex_OmpF[e]_E
   DIMP C10H12N4O7P [compartment p] + OmpF_mono [extracellular space] -> OmpF_dimp[p]_cplx_R

8229. DIMPtex_OmpN[e]_E
   DIMP C10H12N4O7P [compartment p] + OmpN_mono [extracellular space] -> OmpN_dimp[p]_cplx_R

8230. DIMPtex_OmpC[e]_E
   DIMP C10H12N4O7P [compartment p] + OmpC_mono [extracellular space] -> OmpC_dimp[p]_cplx_R

8231. DIMPtex_PhoE[e]_G
   PhoE_dimp[e]_cplx_R -> DIMP C10H12N4O7P [extracellular space] + PhoE_mono_inact [extracellular space]

8232. DIMPtex_OmpF[e]_A
   DIMP C10H12N4O7P [extracellular space] + OmpF_mono [extracellular space] -> OmpF_dimp[e]_cplx

8233. DIMPtex_OmpN[e]_A
   DIMP C10H12N4O7P [extracellular space] + OmpN_mono [extracellular space] -> OmpN_dimp[e]_cplx

8234. DIMPtex_OmpC[e]_A
   DIMP C10H12N4O7P [extracellular space] + OmpC_mono [extracellular space] -> OmpC_dimp[e]_cplx

8235. DIMPtex_OmpF[e]_C
   OmpF_dimp[p]_cplx -> DIMP C10H12N4O7P [compartment p] + OmpF_mono_inact [extracellular space]

8236. DIMPtex_OmpF[e]_G
   OmpF_dimp[e]_cplx_R -> DIMP C10H12N4O7P [extracellular space] + OmpF_mono_inact [extracellular space]

8237. DIMPtex_OmpN[e]_C
   OmpN_dimp[p]_cplx -> DIMP C10H12N4O7P [compartment p] + OmpN_mono_inact [extracellular space]

8238. DIMPtex_OmpN[e]_G
   OmpN_dimp[e]_cplx_R -> DIMP C10H12N4O7P [extracellular space] + OmpN_mono_inact [extracellular space]

8239. DIMPtex_OmpC[e]_C
   OmpC_dimp[p]_cplx -> DIMP C10H12N4O7P [compartment p] + OmpC_mono_inact [extracellular space]

8240. DIMPtex_OmpC[e]_G
   OmpC_dimp[e]_cplx_R -> DIMP C10H12N4O7P [extracellular space] + OmpC_mono_inact [extracellular space]

8241. DINSt2pp_NupG[p]_C
   NupG_din_cplx -> H+ + din + NupG_mono_inact [compartment p]

8242. DINStex_PhoE[e]_C
   PhoE_din[p]_cplx -> din [compartment p] + PhoE_mono_inact [extracellular space]

8243. DINStex_PhoE[e]_E
   din [compartment p] + PhoE_mono [extracellular space] -> PhoE_din[p]_cplx_R

8244. DINStex_OmpF[e]_E
   din [compartment p] + OmpF_mono [extracellular space] -> OmpF_din[p]_cplx_R

8245. DINStex_OmpN[e]_E
   din [compartment p] + OmpN_mono [extracellular space] -> OmpN_din[p]_cplx_R

8246. DINStex_OmpC[e]_E
   din [compartment p] + OmpC_mono [extracellular space] -> OmpC_din[p]_cplx_R

8247. DINStex_PhoE[e]_G
   PhoE_din[e]_cplx_R -> din [extracellular space] + PhoE_mono_inact [extracellular space]

8248. DINStex_OmpF[e]_A
   din [extracellular space] + OmpF_mono [extracellular space] -> OmpF_din[e]_cplx

8249. DINStex_OmpN[e]_A
   din [extracellular space] + OmpN_mono [extracellular space] -> OmpN_din[e]_cplx

8250. DINStex_OmpC[e]_A
   din [extracellular space] + OmpC_mono [extracellular space] -> OmpC_din[e]_cplx

8251. DINStex_OmpF[e]_C
   OmpF_din[p]_cplx -> din [compartment p] + OmpF_mono_inact [extracellular space]

8252. DINStex_OmpF[e]_G
   OmpF_din[e]_cplx_R -> din [extracellular space] + OmpF_mono_inact [extracellular space]

8253. DINStex_OmpN[e]_C
   OmpN_din[p]_cplx -> din [compartment p] + OmpN_mono_inact [extracellular space]

8254. DINStex_OmpN[e]_G
   OmpN_din[e]_cplx_R -> din [extracellular space] + OmpN_mono_inact [extracellular space]

8255. DINStex_OmpC[e]_C
   OmpC_din[p]_cplx -> din [compartment p] + OmpC_mono_inact [extracellular space]

8256. DINStex_OmpC[e]_G
   OmpC_din[e]_cplx_R -> din [extracellular space] + OmpC_mono_inact [extracellular space]

8257. DMSOR1pp_TorZ_TorY[p]_C
   TorZ_TorY_dms[p]_cplx -> dms [compartment p] + H2O [compartment p] + mqn8 + TorZ_TorY_cplx_inact [compartment p]

8258. TorZ_TorY[p]_DREC
   TorZ_TorY_cplx_inact [compartment p] -> TorZ_TorY_cplx [compartment p] + DM_TorZ_TorY_cplx[p]_ProtM_min_slack + DM_TorZ_TorY_cplx[p]_ProtM_max_slack

8259. DM_TorZ_TorY_cplx[p]
   TorZ_TorY_cplx [compartment p] + DM_TorZ_TorY_cplx[p]_ProtM_min_slack + 100000 DM_TorZ_TorY_cplx[p]_ProtM_max_slack ->

8260. DMSOR1pp_TorZ_TorY[p]_A
   dmso [compartment p] + mql8 + TorZ_TorY_cplx [compartment p] -> TorZ_TorY_dmso[p]_cplx

8261. DMSOR2pp_TorZ_TorY[p]_A
   2-Demethylmenaquinol 8 + dmso [compartment p] + TorZ_TorY_cplx [compartment p] -> TorZ_TorY_dmso[p]_cplx_2

8262. TMAOR1pp_TorZ_TorY[p]_A
   H+ [compartment p] + mql8 + tmao [compartment p] + TorZ_TorY_cplx [compartment p] -> TorZ_TorY_tmao[p]_cplx

8263. TMAOR2pp_TorZ_TorY[p]_A
   2-Demethylmenaquinol 8 + H+ [compartment p] + tmao [compartment p] + TorZ_TorY_cplx [compartment p] -> TorZ_TorY_tmao[p]_cplx_2